Glycerolipid metabolism in an organism or community that the file does not name
Subsystem of 1496.2358.PATRIC.KEGGprot.bhi (csbl/cdifficile_diet_interactions), a genome-scale metabolic model of an organism or community that the file does not name. It holds 7 reactions and 13 genes.
The model file names no subsystems; reactions are grouped by the subsystem or pathway that their identifiers have in BiGG, VMH, KEGG or MetaCyc, so a group may be only a fragment of its pathway.
The model names genes by KEGG entries, such as pob:LPB03_09055. These are probably homologs, not this organism's own genes.

- Glyceride + H2O <=> Carboxylic acid + H+ + Glycerol in the cytosol. Monoacylglycerol Acylhydrolase (EC 3.1.1.23, 3.1.1.79), encoded by pob:LPB03_09055.
- ATP + Glycerol <=> ADP + H+ + Glycerol-3-phosphate in the cytosol. ATP:glycerol 3-phosphotransferase (EC 2.7.1.30), encoded by cdc:CD196_1250 or cdf:CD630_07410.
- H2O + NAD + D-Glyceraldehyde => NADH + 2 H+ + Glycerate in the cytosol. D-Glyceraldehyde:Nad+ Oxidoreductase (EC 1.2.1.3), encoded by cdf:CD630_22060.
- Triglyceride + CoA <=> Acyl-CoA + 1,2-Diacyl-sn-glycerol in the cytosol. Acyl-Coa:1,2-Diacyl-Sn-Glycerol O-Acyltransferase (EC 2.3.1.20), encoded by sals:SLNWT_5536.
- 1,2-Diacyl-sn-glycerol + ATP <=> 1,2-diacyl-sn-glycerol 3-phosphate + ADP + H+ in the cytosol. ATP:1,2-diacylglycerol 3-phosphotransferase (EC 2.7.1.107), encoded by pdc:CDIF630_02283 or apr:Apre_0330 or cdf:CD630_24390.
- UDP-glucose + 1,2-Diacyl-sn-glycerol <=> Glcbeta1->3acyl2Gro + UDP in the cytosol. UDPglucose:1,2-diacylglycerol 3-D-glucosyltransferase (EC 2.4.1.157, 2.4.1.336), encoded by tnr:Thena_0183 or mpz:Marpi_0366 or cdf:CD630_00190 or cdf:CD630_13440 or tur:AT726_09390.
- UDP-glucose + Glcbeta1->3acyl2Gro <=> Diglucosyl-diacylglycerol + UDP in the cytosol. Diglucosyl diacylglycerol synthase (EC 2.4.1.-, 2.4.1.315), encoded by cdf:CD630_00190 or cdf:CD630_13440 or tur:AT726_09390.

Genes: pob:LPB03_09055, pdc:CDIF630_02283, apr:Apre_0330, cdf:CD630_24390, tnr:Thena_0183, mpz:Marpi_0366, cdf:CD630_00190, cdf:CD630_13440, tur:AT726_09390, cdc:CD196_1250, cdf:CD630_07410, cdf:CD630_22060, sals:SLNWT_5536